Cardiolipin Biosynthesis CL(i-14:0/17:0/i-18:0/21:0) (SMP0691153)

Organism: Rattus norvegicus
Category: Metabolite Pathway / Metabolic
Propagated by homology from SMP0237537

Summary
Cardiolipin (CL) is an important component of the inner mitochondrial membrane where it constitutes about 20% of the total lipid composition. It is essential for the optimal function of numerous enzymes that are involved in mitochondrial energy metabolism (Wikipedia). Cardiolipin biosynthesis occurs mainly in the mitochondria, but there also exists an alternative synthesis route for CDP-diacylglycerol that takes place in the endoplasmic reticulum. This second route may supplement this pathway. All membrane-localized enzymes are coloured dark green in the image. First, dihydroxyacetone phosphate (or glycerone phosphate) from glycolysis is used by the cytosolic enzyme glycerol-3-phosphate dehydrogenase [NAD(+)] to synthesize sn-glycerol 3-phosphate. Second, the mitochondrial outer membrane enzyme glycerol-3-phosphate acyltransferase esterifies an acyl-group to the sn-1 position of sn-glycerol 3-phosphate to form 1-acyl-sn-glycerol 3-phosphate (lysophosphatidic acid or LPA). Third, the enzyme 1-acyl-sn-glycerol-3-phosphate acyltransferase converts LPA into phosphatidic acid (PA or 1,2-diacyl-sn-glycerol 3-phosphate) by esterifying an acyl-group to the sn-2 position of the glycerol backbone. PA is then transferred to the inner mitochondrial membrane to continue cardiolipin synthesis. Fourth, magnesium-dependent phosphatidate cytidylyltransferase catalyzes the conversion of PA into CDP-diacylglycerol. Fifth, CDP-diacylglycerol--glycerol-3-phosphate 3-phosphatidyltransferase synthesizes phosphatidylglycerophosphate (PGP). Sixth, phosphatidylglycerophosphatase and protein-tyrosine phosphatase dephosphorylates PGP to form phosphatidylglycerol (PG). Last, cardiolipin synthase catalyzes the synthesis of cardiolipin by transferring a phosphatidyl group from a second CDP-diacylglycerol to PG. It requires a divalent metal cation cofactor.

References
PMID 15057822, PMID 22673903, PMID 15489334, PMID 15632090